Metabolic pathways - Stutzerimonas kunmingensis (part 7 of 8)
KEGG pathway pkg01100
Organism: Stutzerimonas kunmingensis (Prokaryotes > Bacteria > other Gammaproteobacteria > Stutzerimonas)
Projected from a reference pathway through KEGG orthologs, so not all of it need apply to this organism.

Further reactions:
- ATP <=> dATP. ATP + Formate <=> dATP + CO2 + H2O (R11634, EC 1.1.98.6). Catalysed by ribonucleoside-triphosphate reductase (formate): LW136_15145.
- Cob(I)yrinate a,c diamide <=> Adenosyl cobyrinate a,c diamide. Cob(I)yrinate a,c diamide + ATP <=> Adenosyl cobyrinate a,c diamide + Triphosphate (R05220, EC 2.5.1.17). Catalysed by cob(I)alamin adenosyltransferase: LW136_05440; cob(I)alamin adenosyltransferase: cobO.
- 1-(5'-Phosphoribosyl)-5-amino-4-imidazolecarboxamide <=> 5-Amino-4-imidazolecarboxyamide. 1-(5'-Phosphoribosyl)-5-amino-4-imidazolecarboxamide + Diphosphate <=> 5-Amino-4-imidazolecarboxyamide + 5-Phospho-alpha-D-ribose 1-diphosphate (R04378, EC 2.4.2.7). Catalysed by adenine phosphoribosyltransferase: LW136_10330.
- Hypoxanthine <=> Adenine. Adenine + H2O <=> Hypoxanthine + Ammonia (R01244, EC 3.5.4.2). Catalysed by adenine deaminase: LW136_03270.
- IMP <=> Hypoxanthine. IMP + Diphosphate <=> Hypoxanthine + 5-Phospho-alpha-D-ribose 1-diphosphate (R01132, EC 2.4.2.8). Catalysed by hypoxanthine phosphoribosyltransferase: LW136_05355.
- Dimethylallyl diphosphate <=> tRNA containing 6-isopentenyladenosine. Dimethylallyl diphosphate + tRNA adenine <=> Diphosphate + tRNA containing 6-isopentenyladenosine (R01122, EC 2.5.1.75). Catalysed by tRNA dimethylallyltransferase: miaA (LW136_02965).
- 3-Methyl-2-oxobutanoic acid <=> L-Valine. L-Valine + Pyruvate <=> 3-Methyl-2-oxobutanoic acid + L-Alanine (R01215, EC 2.6.1.66). Catalysed by alanine-synthesizing transaminase: LW136_14315.
- 3-Methyl-2-oxobutanoic acid <=> L-Valine. L-Valine + H2O + NAD+ <=> 3-Methyl-2-oxobutanoic acid + Ammonia + NADH + H+ (R01434, EC 1.4.1.9). Catalysed by leucine dehydrogenase: LW136_18345.
- (S)-3-Methyl-2-oxopentanoic acid <=> L-Isoleucine. L-Isoleucine + NAD+ + H2O <=> (S)-3-Methyl-2-oxopentanoic acid + Ammonia + NADH + H+ (R02196, EC 1.4.1.9). Catalysed by leucine dehydrogenase: LW136_18345.
- D-Fructose <=> D-Fructose 6-phosphate. ATP + D-Fructose <=> ADP + D-Fructose 6-phosphate (R00760, EC 2.7.1.4). Catalysed by fructokinase: LW136_12295.
- D-Fructose 1-phosphate <=> Glycerone phosphate. D-Fructose 1-phosphate <=> Glycerone phosphate + D-Glyceraldehyde (R02568, EC 4.1.2.13). Catalysed by fructose-bisphosphate aldolase, class II: fba.
- D-Fructose 1-phosphate <=> D-Fructose 1,6-bisphosphate. ATP + D-Fructose 1-phosphate <=> ADP + D-Fructose 1,6-bisphosphate (R13203, EC 2.7.1.56). Catalysed by 1-phosphofructokinase: pfkB (LW136_17340).
- D-Fructose <=> D-Fructose 1-phosphate. Protein N(pi)-phospho-L-histidine + D-Fructose <=> Protein histidine + D-Fructose 1-phosphate (R03232, EC 2.7.1.202). Catalysed by fructose PTS system EIIBC or EIIC component: LW136_17335.
- alpha-D-Glucose <=> beta-D-Glucose (R01602, EC 5.1.3.3). Catalysed by aldose 1-epimerase: LW136_01965.
- beta-D-Glucose <=> beta-D-Glucose 6-phosphate. ATP + beta-D-Glucose <=> ADP + beta-D-Glucose 6-phosphate (R01600, EC 2.7.1.2). Catalysed by glucokinase: LW136_13725, LW136_15095.
- CTP <=> CMP. CTP + H2O <=> CMP + Diphosphate (R00515, EC 3.6.1.9, 3.6.1.-). Catalysed by nucleoside triphosphate diphosphatase: mazG; nucleoside triphosphate pyrophosphatase: LW136_17180.
- CMP <=> Cytosine. CMP + H2O <=> Cytosine + D-Ribose 5-phosphate (R00510, EC 3.2.2.10). Catalysed by pyrimidine/purine-5'-nucleotide nucleosidase: ppnN.
- CMP <=> Cytidine. CMP + H2O <=> Cytidine + Orthophosphate (R00511, EC 3.1.3.5). Catalysed by 5'/3'-nucleotidase: surE.
- Uracil <=> Cytosine. Cytosine + H2O <=> Uracil + Ammonia (R00974, EC 3.5.4.1). Catalysed by cytosine/creatinine deaminase: codA (LW136_03475).
- Cytidine <=> Cytosine. Cytidine + Orthophosphate <=> Cytosine + alpha-D-Ribose 1-phosphate (R02296, EC 2.4.2.2). Catalysed by purine/pyrimidine-nucleoside phosphorylase: LW136_10515.
- CDP <=> CMP. ATP + CMP <=> ADP + CDP (R00512, EC 2.7.4.25). Catalysed by CMP/dCMP kinase: cmk (LW136_13045).
- dCTP <=> dUTP. dCTP + H2O <=> dUTP + Ammonia (R02325, EC 3.5.4.13). Catalysed by dCTP deaminase: dcd (LW136_07525).
- dUDP <=> dUMP. ATP + dUMP <=> ADP + dUDP (R02098, EC 2.7.4.9). Catalysed by dTMP kinase: tmk.
- dUTP <=> UTP. UTP + Formate <=> dUTP + CO2 + H2O (R11635, EC 1.1.98.6). Catalysed by ribonucleoside-triphosphate reductase (formate): LW136_15145.
- CTP <=> dCTP. CTP + Formate <=> dCTP + CO2 + H2O (R11636, EC 1.1.98.6). Catalysed by ribonucleoside-triphosphate reductase (formate): LW136_15145.
- Glutaconyl-1-CoA <=> Crotonoyl-CoA. Glutaconyl-1-CoA <=> Crotonoyl-CoA + CO2 (R03028, EC 1.3.8.6, 7.2.4.5). Catalysed by carboxybiotin decarboxylase: LW136_07835.
- L-Serine <=> Dehydroalanine. L-Serine <=> Dehydroalanine + H2O (R00590, EC 4.3.1.17). Catalysed by L-serine dehydratase: LW136_03515.
- L-Serine <=> 5,10-Methylenetetrahydromethanopterin. L-Serine + 5,6,7,8-Tetrahydromethanopterin <=> 5,10-Methylenetetrahydromethanopterin + Glycine + H2O (R09099, EC 2.1.2.1). Catalysed by glycine hydroxymethyltransferase: LW136_17590.
- D-Glycerate <=> 2-Hydroxy-3-oxopropanoate. D-Glycerate + NAD+ <=> 2-Hydroxy-3-oxopropanoate + NADH + H+ (R01745, EC 1.1.1.60). Catalysed by 2-hydroxy-3-oxopropionate reductase: LW136_05640.
- D-Glycerate <=> 2-Hydroxy-3-oxopropanoate. D-Glycerate + NADP+ <=> 2-Hydroxy-3-oxopropanoate + NADPH + H+ (R01747, EC 1.1.1.60). Catalysed by 2-hydroxy-3-oxopropionate reductase: LW136_05640.
- N-Acetyl-D-glucosamine <=> N-Acetyl-alpha-D-glucosamine 1-phosphate. N-Acetyl-D-glucosamine + ATP <=> N-Acetyl-alpha-D-glucosamine 1-phosphate + ADP (R08968, EC 2.7.1.162, 2.7.1.-). Catalysed by N-acetylmuramate 1-kinase: LW136_19070.
- Chitobiose <=> N-Acetyl-D-glucosamine. Chitobiose + H2O <=> 2 N-Acetyl-D-glucosamine (R00022, EC 3.2.1.52). Catalysed by beta-N-acetylhexosaminidase: nagZ (LW136_09900).
- Uroporphyrinogen I <=> Coproporphyrinogen I. Uroporphyrinogen I <=> Coproporphyrinogen I + 4 CO2 (R04972, EC 4.1.1.37). Catalysed by uroporphyrinogen decarboxylase: hemE.
- Heme <=> Heme O. Heme + H2O + trans,trans-Farnesyl diphosphate <=> Heme O + Diphosphate (R07411, EC 2.5.1.141). Catalysed by heme o synthase: cyoE (LW136_22385).
- Heme O <=> Heme A. Heme O + H2O + 2 Acceptor <=> Heme A + 2 Reduced acceptor (R07412, EC 1.17.99.9). Catalysed by heme a synthase: LW136_22380.
- Hydroxyproline <=> L-1-Pyrroline-3-hydroxy-5-carboxylate. Hydroxyproline + NAD+ <=> L-1-Pyrroline-3-hydroxy-5-carboxylate + NADH + H+ (R03291, EC 1.5.1.2). Catalysed by pyrroline-5-carboxylate reductase: proC.
- Hydroxyproline <=> L-1-Pyrroline-3-hydroxy-5-carboxylate. Hydroxyproline + NADP+ <=> L-1-Pyrroline-3-hydroxy-5-carboxylate + NADPH + H+ (R03293, EC 1.5.1.2). Catalysed by pyrroline-5-carboxylate reductase: proC.
- alpha-D-Ribose 1-phosphate <=> D-Ribose 5-phosphate (R01057, EC 5.4.2.2). Catalysed by phosphoglucomutase: pgm; phosphomannomutase / phosphoglucomutase: algC.
- UMP <=> UTP. UTP + H2O <=> UMP + Diphosphate (R00662, EC 3.6.1.9, 3.6.1.-). Catalysed by nucleoside triphosphate diphosphatase: mazG; nucleoside triphosphate pyrophosphatase: LW136_17180; UTP pyrophosphatase: LW136_22260.
- UMP <=> Uridine. UMP + H2O <=> Uridine + Orthophosphate (R00963, EC 3.1.3.5). Catalysed by 5'/3'-nucleotidase: surE.
- UMP <=> Uracil. UMP + Diphosphate <=> Uracil + 5-Phospho-alpha-D-ribose 1-diphosphate (R00966, EC 2.4.2.9). Catalysed by uracil phosphoribosyltransferase: upp (LW136_05350); pyrimidine operon attenuation protein / uracil phosphoribosyltransferase: pyrR (LW136_01495).
- UMP <=> Uracil. UMP + H2O <=> Uracil + D-Ribose 5-phosphate (R12955, EC 3.2.2.10). Catalysed by pyrimidine/purine-5'-nucleotide nucleosidase: ppnN.
- Riboflavin <=> FMN. FMN + H2O <=> Riboflavin + Orthophosphate (R00548, EC 3.1.3.102). Catalysed by FMN hydrolase / 5-amino-6-(5-phospho-D-ribitylamino)uracil phosphatase: LW136_19710.
- Thiamin diphosphate <=> Thiamin monophosphate. Thiamin diphosphate + H2O <=> Thiamin monophosphate + Orthophosphate (R00615, EC 3.6.1.-). Catalysed by ribosome biogenesis GTPase / thiamine phosphate phosphatase: rsgA.
- Thiamin diphosphate <=> Thiamin triphosphate. Thiamin diphosphate + ADP <=> Thiamin triphosphate + AMP (R11319, EC 2.7.4.3). Catalysed by adenylate kinase: adk.
- Inositol 1-phosphate <=> myo-Inositol. Inositol 1-phosphate + H2O <=> myo-Inositol + Orthophosphate (R01185, EC 3.1.3.25). Catalysed by myo-inositol-1(or 4)-monophosphatase: suhB, LW136_08880.
- Triacylated phosphatidyl-myo-inositol dimannoside <=> Triacylated phosphatidyl-myo-inositol trimannoside. GDP-D-mannose + Triacylated phosphatidyl-myo-inositol dimannoside <=> GDP + Triacylated phosphatidyl-myo-inositol trimannoside (R11994, EC 2.4.1.-). Catalysed by alpha-1,6-mannosyltransferase: LW136_08355.
- Menaquinone <=> Menaquinol. Menaquinone + H+ + NADH <=> Menaquinol + NAD+ (R02964, EC 1.6.5.2). Catalysed by NAD(P)H dehydrogenase (quinone): LW136_09060; NAD(P)H dehydrogenase (quinone): wrbA (LW136_10205), wrbA (LW136_15280), wrbA (LW136_15790).
- 2-Polyprenyl-6-methoxyphenol <=> 2-Polyprenyl-6-methoxy-1,4-benzoquinone. 2-Polyprenyl-6-methoxyphenol + Oxygen <=> 2-Polyprenyl-6-methoxy-1,4-benzoquinone + H2O (R08773, EC 1.14.13.-). Catalysed by 2-octaprenyl-6-methoxyphenol hydroxylase: ubiH.
- 2-Polyprenyl-6-methoxy-1,4-benzoquinone <=> 2-Polyprenyl-3-methyl-6-methoxy-1,4-benzoquinone. 2-Polyprenyl-6-methoxy-1,4-benzoquinone + S-Adenosyl-L-methionine <=> 2-Polyprenyl-3-methyl-6-methoxy-1,4-benzoquinone + S-Adenosyl-L-homocysteine (R08774). Catalysed by demethylmenaquinone methyltransferase / 2-methoxy-6-polyprenyl-1,4-benzoquinol methylase: ubiE.
- 2-Polyprenyl-3-methyl-6-methoxy-1,4-benzoquinone <=> 2-Polyprenyl-3-methyl-5-hydroxy-6-methoxy-1,4-benzoquinone. 2-Polyprenyl-3-methyl-6-methoxy-1,4-benzoquinone + Reduced acceptor + Oxygen <=> 2-Polyprenyl-3-methyl-5-hydroxy-6-methoxy-1,4-benzoquinone + Acceptor + H2O (R08775, EC 1.14.13.-). Catalysed by 3-demethoxyubiquinol 3-hydroxylase: coq7.
- Links Ubiquinol and Ubiquinone. 2 Ubiquinol + Oxygen + 4 H+ <=> 2 Ubiquinone + 2 H2O + 4 H+ (R11325, EC 7.1.1.7). Catalysed by cytochrome bd ubiquinol oxidase subunit I: LW136_10230; cytochrome bd ubiquinol oxidase subunit II: cydB (LW136_07610), cydB (LW136_10235).
- Carboxynorspermidine <=> Norspermidine. Carboxynorspermidine <=> Norspermidine + CO2 (R09082, EC 4.1.1.96). Catalysed by carboxynorspermidine decarboxylase: LW136_05045.
- meso-2,6-Diaminoheptanedioate <=> UDP-N-acetylmuramoyl-L-alanyl-gamma-D-glutamyl-meso-2,6-diaminopimelate. ATP + UDP-N-acetylmuramoyl-L-alanyl-D-glutamate + meso-2,6-Diaminoheptanedioate <=> ADP + Orthophosphate + UDP-N-acetylmuramoyl-L-alanyl-gamma-D-glutamyl-meso-2,6-diaminopimelate (R02788, EC 6.3.2.13). Catalysed by UDP-N-acetylmuramoyl-L-alanyl-D-glutamate--2,6-diaminopimelate ligase: LW136_16885.
- UDP-N-acetylmuramoyl-L-alanyl-gamma-D-glutamyl-meso-2,6-diaminopimelate <=> UDP-N-acetylmuramoyl-L-alanyl-D-glutamyl-6-carboxy-L-lysyl-D-alanyl-D-alanine. ATP + UDP-N-acetylmuramoyl-L-alanyl-gamma-D-glutamyl-meso-2,6-diaminopimelate + D-Alanyl-D-alanine <=> ADP + Orthophosphate + UDP-N-acetylmuramoyl-L-alanyl-D-glutamyl-6-carboxy-L-lysyl-D-alanyl-D-alanine (R04617, EC 6.3.2.10). Catalysed by UDP-N-acetylmuramoyl-tripeptide--D-alanyl-D-alanine ligase: LW136_16880.
- UDP-N-acetylmuramoyl-L-alanyl-D-glutamyl-6-carboxy-L-lysyl-D-alanyl-D-alanine <=> Undecaprenyl-diphospho-N-acetylmuramoyl-L-alanyl-D-glutamyl-meso-2,6-diaminopimeloyl-D-alanyl-D-alanine. UDP-N-acetylmuramoyl-L-alanyl-D-glutamyl-6-carboxy-L-lysyl-D-alanyl-D-alanine + di-trans,poly-cis-Undecaprenyl phosphate <=> UMP + Undecaprenyl-diphospho-N-acetylmuramoyl-L-alanyl-D-glutamyl-meso-2,6-diaminopimeloyl-D-alanyl-D-alanine (R05630, EC 2.7.8.13). Catalysed by phospho-N-acetylmuramoyl-pentapeptide-transferase: mraY (LW136_16875).
- Undecaprenyl-diphospho-N-acetylmuramoyl-L-alanyl-D-glutamyl-meso-2,6-diaminopimeloyl-D-alanyl-D-alanine <=> Undecaprenyl-diphospho-N-acetylmuramoyl-(N-acetylglucosamine)-L-alanyl-D-glutamyl-meso-2,6-diaminopimeloyl-D-alanyl-D-alanine. Undecaprenyl-diphospho-N-acetylmuramoyl-L-alanyl-D-glutamyl-meso-2,6-diaminopimeloyl-D-alanyl-D-alanine + UDP-N-acetyl-alpha-D-glucosamine <=> Undecaprenyl-diphospho-N-acetylmuramoyl-(N-acetylglucosamine)-L-alanyl-D-glutamyl-meso-2,6-diaminopimeloyl-D-alanyl-D-alanine + UDP (R05032, EC 2.4.1.227). Catalysed by UDP-N-acetylglucosamine--N-acetylmuramyl-(pentapeptide) pyrophosphoryl-undecaprenol N-acetylglucosamine transferase: murG (LW136_16860).
- UDP-glucose <=> D-Glucose 1-phosphate. UDP-glucose + H2O <=> UMP + D-Glucose 1-phosphate (R00287, EC 3.6.1.9). Catalysed by nucleoside triphosphate diphosphatase: mazG.
- Sucrose <=> D-Glucose + D-Fructose. Sucrose + H2O <=> D-Fructose + D-Glucose (R00801, EC 3.2.1.20). Catalysed by alpha-glucosidase: LW136_03795, LW136_19795.
- alpha,alpha-Trehalose <=> D-Glucose. alpha,alpha-Trehalose + H2O <=> 2 D-Glucose (R00010, EC 3.2.1.28). Catalysed by alpha,alpha-trehalase: treF (LW136_01830).
- UDP-glucose <=> alpha,alpha'-Trehalose 6-phosphate. UDP-glucose + alpha-D-Glucose 6-phosphate <=> UDP + alpha,alpha'-Trehalose 6-phosphate (R02737, EC 2.4.1.15). Catalysed by trehalose 6-phosphate synthase: otsA (LW136_05080).
- alpha,alpha'-Trehalose 6-phosphate <=> alpha,alpha-Trehalose. alpha,alpha'-Trehalose 6-phosphate + H2O <=> alpha,alpha-Trehalose + Orthophosphate (R02778, EC 3.1.3.12). Catalysed by trehalose 6-phosphate phosphatase: otsB (LW136_05075).
- Cellobiose <=> D-Glucose. Cellobiose + H2O <=> 2 D-Glucose (R00306, EC 3.2.1.21). Catalysed by beta-glucosidase: bglX.
- Cellulose <=> Cellodextrin. Cellulose + H2O <=> Cellulose + Cellodextrin (R11307, EC 3.2.1.4). Catalysed by endoglucanase: LW136_08265, LW136_13970.
- Cellodextrin <=> Cellobiose. Cellodextrin + (n-2) H2O <=> (n-2) D-Glucose + Cellobiose (R02887, EC 3.2.1.21). Catalysed by beta-glucosidase: bglX.
- Cellodextrin <=> Cellobiose (R11308, EC 3.2.1.4). Catalysed by endoglucanase: LW136_08265, LW136_13970.
- beta-D-Glucoside <=> D-Glucose. beta-D-Glucoside + H2O <=> D-Glucose + ROH (R03527, EC 3.2.1.21). Catalysed by beta-glucosidase: bglX.
- D-Glucarate <=> 5-Dehydro-4-deoxy-D-glucarate. D-Glucarate <=> 5-Dehydro-4-deoxy-D-glucarate + H2O (R02752, EC 4.2.1.40). Catalysed by glucarate dehydratase: LW136_01915, gudD (LW136_01930).
- 5-Dehydro-4-deoxy-D-glucarate <=> 2,5-Dioxopentanoate. 5-Dehydro-4-deoxy-D-glucarate <=> 2,5-Dioxopentanoate + H2O + CO2 (R02279, EC 4.2.1.41). Catalysed by 5-dehydro-4-deoxyglucarate dehydratase: kdgD (LW136_01920).
- 2,5-Dioxopentanoate <=> 2-Oxoglutarate. 2,5-Dioxopentanoate + NAD+ + H2O <=> 2-Oxoglutarate + NADH + H+ (R11768, EC 1.2.1.-). Catalysed by alpha-ketoglutaric semialdehyde dehydrogenase: LW136_01925.
- D-Glucarate <=> 2-Dehydro-3-deoxy-D-glucarate. D-Glucarate <=> 2-Dehydro-3-deoxy-D-glucarate + H2O (R08056, EC 4.2.1.40). Catalysed by glucarate dehydratase: LW136_01915, gudD.
- O-Succinyl-L-homoserine <=> L-Homocysteine. O-Succinyl-L-homoserine + Hydrogen sulfide <=> L-Homocysteine + Succinate (R01288, EC 2.5.1.-). Catalysed by O-succinylhomoserine sulfhydrylase: LW136_10165.
- Toluate <=> cis-1,2-Dihydroxy-4-methylcyclohexa-3,5-diene-1-carboxylate. Toluate + Oxygen + NADPH + H+ <=> cis-1,2-Dihydroxy-4-methylcyclohexa-3,5-diene-1-carboxylate + NADP+ (R05291, EC 1.14.12.-). Catalysed by benzoate/toluate 1,2-dioxygenase subunit alpha: benA; benzoate/toluate 1,2-dioxygenase subunit beta: benB; benzoate/toluate 1,2-dioxygenase reductase component: LW136_09525.
- cis-1,2-Dihydroxy-4-methylcyclohexa-3,5-diene-1-carboxylate <=> 4-Methylcatechol. cis-1,2-Dihydroxy-4-methylcyclohexa-3,5-diene-1-carboxylate + NADP+ <=> 4-Methylcatechol + CO2 + NADPH + H+ (R05293, EC 1.3.1.67). Catalysed by dihydroxycyclohexadiene carboxylate dehydrogenase: LW136_09530.
- (Indol-3-yl)acetamide <=> Indole-3-acetate. (Indol-3-yl)acetamide + H2O <=> Indole-3-acetate + Ammonia (R03096, EC 3.5.1.4). Catalysed by amidase: LW136_17670, LW136_17685.
- 4-Hydroxybenzoyl-CoA <=> 4-Hydroxybenzoate. 4-Hydroxybenzoyl-CoA + H2O <=> 4-Hydroxybenzoate + CoA (R01301, EC 3.1.2.23). Catalysed by 4-hydroxybenzoyl-CoA thioesterase: ybgC (LW136_15695).
- 3-Hydroxyanthranilate <=> Cinnavalininate. 2 3-Hydroxyanthranilate + 4 Oxygen <=> Cinnavalininate + 2 Superoxide + 2 Hydrogen peroxide + 2 H+ (R02670, EC 1.11.1.21, 1.11.1.6). Catalysed by catalase: LW136_18650, katE (LW136_22270); catalase-peroxidase: katG.
- Nicotinate D-ribonucleotide <=> Nicotinate. Nicotinate D-ribonucleotide + Diphosphate + ADP + Orthophosphate <=> Nicotinate + 5-Phospho-alpha-D-ribose 1-diphosphate + ATP + H2O + H+ (R01724, EC 6.3.4.21). Catalysed by nicotinate phosphoribosyltransferase: pncB (LW136_05605).
- Nicotinate D-ribonucleotide <=> Deamino-NAD+. Deamino-NAD+ + H2O <=> AMP + Nicotinate D-ribonucleotide (R03004, EC 3.6.1.22, 3.6.1.9). Catalysed by NAD+ diphosphatase: nudC (LW136_12575); nucleoside triphosphate diphosphatase: mazG.
- Nicotinate D-ribonucleotide <=> Nicotinate D-ribonucleoside. Nicotinate D-ribonucleotide + H2O <=> Nicotinate D-ribonucleoside + Orthophosphate (R03346, EC 3.1.3.5). Catalysed by 5'/3'-nucleotidase: surE.
- NAD+ <=> NADP+. ATP + NAD+ <=> ADP + NADP+ (R00104, EC 2.7.1.23). Catalysed by NAD+ kinase: LW136_13600.
- NAD+ <=> NADP+. NADPH + NAD+ <=> NADP+ + NADH (R00112, EC 1.6.1.1). Catalysed by NAD(P) transhydrogenase: sthA (LW136_14990).
- NAD+ <=> Nicotinamide. NAD+ + Histone N6-acetyl-L-lysine + H2O <=> Nicotinamide + Histone-L-lysine + O-Acetyl-ADP-ribose + H+ (R10633, EC 2.3.1.286). Catalysed by NAD-dependent protein deacetylase/lipoamidase: LW136_07625, LW136_10980.
- NAD+ <=> Nicotinamide. NAD+ + Protein N6-acetyl-L-lysine + H2O <=> Nicotinamide + Protein lysine + O-Acetyl-ADP-ribose + H+ (R10634, EC 2.3.1.286). Catalysed by NAD-dependent protein deacetylase/lipoamidase: LW136_07625, LW136_10980.
- NAD+ <=> NADP+. NADPH + NAD+ + H+ <=> NADP+ + NADH + H+ (R13176, EC 7.1.1.1). Catalysed by proton-translocating NAD(P)+ transhydrogenase subunit alpha: LW136_21690, LW136_21695; proton-translocating NAD(P)+ transhydrogenase subunit beta: LW136_21700.
- dGDP <=> dGTP. dGTP + Pyruvate <=> dGDP + Phosphoenolpyruvate (R01858, EC 2.7.1.40). Catalysed by pyruvate kinase: pyk.
- dGDP <=> dGMP. ATP + dGMP <=> ADP + dGDP (R02090, EC 2.7.4.8). Catalysed by guanylate kinase: gmk.
- dCDP <=> dCMP. ATP + dCMP <=> ADP + dCDP (R01665, EC 2.7.4.25). Catalysed by CMP/dCMP kinase: cmk.
- 4-Methyl-2-oxopentanoate <=> L-Leucine. L-Leucine + H2O + NAD+ <=> 4-Methyl-2-oxopentanoate + Ammonia + NADH + H+ (R01088, EC 1.4.1.9). Catalysed by leucine dehydrogenase: LW136_18345.
- L-Alanine <=> D-Alanine (R00401, EC 5.1.1.1). Catalysed by alanine racemase: alr (LW136_03050).
- (1R,6S)-1,6-Dihydroxycyclohexa-2,4-diene-1-carboxylate <=> Benzoate. Benzoate + NADPH + H+ + Oxygen <=> (1R,6S)-1,6-Dihydroxycyclohexa-2,4-diene-1-carboxylate + NADP+ (R05622, EC 1.14.12.10). Catalysed by benzoate/toluate 1,2-dioxygenase subunit alpha: benA; benzoate/toluate 1,2-dioxygenase subunit beta: benB; benzoate/toluate 1,2-dioxygenase reductase component: LW136_09525.
- Formate <=> CO2. Formate + NAD+ <=> H+ + CO2 + NADH (R00519, EC 1.17.1.9). Catalysed by formate dehydrogenase major subunit: fdnG (LW136_21470); formate dehydrogenase iron-sulfur subunit: fdxH (LW136_21475); formate dehydrogenase subunit gamma: LW136_21480.
- 4-Guanidinobutanamide <=> 4-Guanidinobutanoate. 4-Guanidinobutanamide + H2O <=> 4-Guanidinobutanoate + Ammonia (R03180, EC 3.5.1.4). Catalysed by amidase: LW136_17670, LW136_17685.
- 4-Guanidinobutanal <=> 4-Guanidinobutanoate. 4-Guanidinobutanal + NAD+ + H2O <=> 4-Guanidinobutanoate + NADH + H+ (R03177, EC 1.2.1.54). Catalysed by 4-guanidinobutyraldehyde dehydrogenase / NAD-dependent aldehyde dehydrogenase: LW136_22230.
- Indole <=> L-Tryptophan. L-Serine + Indole <=> L-Tryptophan + H2O (R00674, EC 4.2.1.20). Catalysed by tryptophan synthase alpha chain: trpA; tryptophan synthase beta chain: trpB.
- Pyridoxal phosphate <=> Pyridoxamine phosphate. Pyridoxamine phosphate + H2O + Oxygen <=> Pyridoxal phosphate + Ammonia + Hydrogen peroxide (R00277, EC 1.4.3.5). Catalysed by pyridoxamine 5'-phosphate oxidase: pdxH.
- Pyridoxamine phosphate <=> Pyridoxamine. ATP + Pyridoxamine <=> ADP + Pyridoxamine phosphate (R02493, EC 2.7.1.35). Catalysed by pyridoxine kinase: pdxK.
- D-Glucono-1,5-lactone <=> beta-D-Glucose. beta-D-Glucose + NAD+ <=> D-Glucono-1,5-lactone + NADH + H+ (R01520, EC 1.1.1.47). Catalysed by glucose 1-dehydrogenase: LW136_01825.
- D-Glucono-1,5-lactone <=> beta-D-Glucose. beta-D-Glucose + NADP+ <=> D-Glucono-1,5-lactone + NADPH + H+ (R01521, EC 1.1.1.47). Catalysed by glucose 1-dehydrogenase: LW136_01825.
- D-Glucono-1,5-lactone <=> D-Glucose. D-Glucose + Ubiquinone <=> D-Glucono-1,5-lactone + Ubiquinol (R06620, EC 1.1.5.2). Catalysed by quinoprotein glucose dehydrogenase: LW136_08245, LW136_17330.
- O-Phospho-L-serine <=> L-Cysteine. O-Phospho-L-serine + Hydrogen sulfide <=> L-Cysteine + Orthophosphate (R07274, EC 2.5.1.47). Catalysed by cysteine synthase: cysK.
- Androsta-1,4-diene-3,17-dione <=> 9alpha-Hydroxyandrosta-1,4-diene-3,17-dione. Androsta-1,4-diene-3,17-dione + 2 Reduced ferredoxin + 2 H+ + Oxygen <=> 9alpha-Hydroxyandrosta-1,4-diene-3,17-dione + 2 Oxidized ferredoxin + H2O (R09860, EC 1.14.15.30). Catalysed by 3-ketosteroid 9alpha-monooxygenase subunit B: LW136_18030.
- Thymine <=> Thymidine. Thymidine + Orthophosphate <=> Thymine + 2-Deoxy-D-ribose 1-phosphate (R01570, EC 2.4.2.2). Catalysed by purine/pyrimidine-nucleoside phosphorylase: LW136_10515.
- dTTP <=> dTMP. dTTP + H2O <=> dTMP + Diphosphate (R11323, EC 3.6.1.9, 3.6.1.-). Catalysed by nucleoside triphosphate diphosphatase: mazG; nucleoside triphosphate pyrophosphatase: LW136_17180.
- dTMP <=> Thymine. dTMP + H2O <=> Thymine + 2-Deoxy-D-ribose 1-phosphate (R12956, EC 3.2.2.10). Catalysed by pyrimidine/purine-5'-nucleotide nucleosidase: ppnN.
- Thymidine <=> dTMP. dTMP + H2O <=> Thymidine + Orthophosphate (R01569, EC 3.1.3.5). Catalysed by 5'/3'-nucleotidase: surE.
- 7,8-Diaminononanoate <=> 8-Amino-7-(carboxyamino)nonanoate. 7,8-Diaminononanoate + CO2 <=> 8-Amino-7-(carboxyamino)nonanoate (R12933, EC 6.3.3.3). Catalysed by dethiobiotin synthetase: bioD.
- Pimeloyl-CoA <=> 6-Carboxyhex-2-enoyl-CoA. Pimeloyl-CoA + NAD+ <=> 6-Carboxyhex-2-enoyl-CoA + NADH + H+ (R05311, EC 1.3.1.62). Catalysed by pimeloyl-CoA dehydrogenase large subunit: LW136_21860; pimeloyl-CoA dehydrogenase small subunit: LW136_21855.
- 3-Hydroxypimeloyl-CoA <=> 3-Oxopimeloyl-CoA. 3-Hydroxypimeloyl-CoA + NAD+ <=> 3-Oxopimeloyl-CoA + NADH + H+ (R05305, EC 1.1.1.35). Catalysed by 3-hydroxyacyl-CoA dehydrogenase / enoyl-CoA hydratase / 3-hydroxybutyryl-CoA epimerase / enoyl-CoA isomerase: fadB; 3-hydroxyacyl-CoA dehydrogenase: LW136_21865.
- 3-Oxopimeloyl-CoA <=> Glutaryl-CoA. 3-Oxopimeloyl-CoA + CoA <=> Glutaryl-CoA + Acetyl-CoA (R05586, EC 2.3.1.16). Catalysed by acetyl-CoA acyltransferase: fadA, LW136_14010.
- Biotin <=> Biotinyl-5'-AMP. ATP + Biotin <=> Diphosphate + Biotinyl-5'-AMP (R01074, EC 6.3.4.15). Catalysed by BirA family transcriptional regulator, biotin operon repressor / biotin---[acetyl-CoA-carboxylase] ligase: birA (LW136_18890).
- Biotinyl-5'-AMP <=> Holo-[carboxylase]. Biotinyl-5'-AMP + Apo-[carboxylase] <=> AMP + Holo-[carboxylase] (R05145, EC 6.3.4.15). Catalysed by BirA family transcriptional regulator, biotin operon repressor / biotin---[acetyl-CoA-carboxylase] ligase: birA.
- (S)-Ureidoglycolate <=> Urea. (S)-Ureidoglycolate <=> Glyoxylate + Urea (R00776, EC 4.3.2.3). Catalysed by ureidoglycolate lyase: LW136_05720.
- Urea <=> Urea-1-carboxylate. ATP + Urea + HCO3- <=> ADP + Orthophosphate + Urea-1-carboxylate (R00774, EC 6.3.4.6). Catalysed by urea/guanidine carboxylase: uca (LW136_11250).
- Urea-1-carboxylate <=> CO2. Urea-1-carboxylate + H2O <=> 2 CO2 + 2 Ammonia (R00005, EC 3.5.1.54). Catalysed by allophanate hydrolase: atzF (LW136_11245).
- Urea <=> HCO3-. Urea + 2 H2O <=> HCO3- + 2 Ammonia (R13420, EC 3.5.1.5). Catalysed by urease subunit alpha: ureC (LW136_02700), ureC (LW136_17750); urease subunit beta: LW136_02705; urease subunit gamma: ureA (LW136_02715); urease subunit gamma/beta: LW136_17755.
- HCO3- <=> CO2. HCO3- + H+ <=> CO2 + H2O (R10092, EC 4.2.1.1). Catalysed by carbonic anhydrase: can (LW136_05085), LW136_21350, LW136_22330.
- alpha-Maltose 1-phosphate <=> Amylose. alpha-Maltose 1-phosphate + Amylose(n) <=> Orthophosphate + Amylose(n+2) (R09994, EC 2.4.99.16). Catalysed by starch synthase (maltosyl-transferring): LW136_12175.
- Starch <=> Dextrin. Starch <=> Dextrin + Maltose (R02112, EC 3.2.1.1). Catalysed by alpha-amylase: LW136_03755; maltose alpha-D-glucosyltransferase / alpha-amylase: treS (LW136_12170), LW136_19800.
- Maltodextrin <=> Maltose. Maltodextrin + H2O <=> Maltose (R11262, EC 3.2.1.1). Catalysed by alpha-amylase: LW136_03755; maltose alpha-D-glucosyltransferase / alpha-amylase: treS, LW136_19800.
- Maltose <=> D-Glucose. Maltose + H2O <=> 2 D-Glucose (R00028, EC 3.2.1.20). Catalysed by alpha-glucosidase: LW136_03795, LW136_19795.
- Maltose <=> alpha,alpha-Trehalose (R01557, EC 5.4.99.16). Catalysed by maltose alpha-D-glucosyltransferase / alpha-amylase: treS, LW136_19800.
- Maltose <=> D-Glucose. Amylose + n D-Glucose <=> n Maltose (R05196, EC 2.4.1.25). Catalysed by 4-alpha-glucanotransferase: malQ.
- S-Adenosyl-L-homocysteine <=> S-Inosyl-L-homocysteine. S-Adenosyl-L-homocysteine + H2O <=> S-Inosyl-L-homocysteine + Ammonia (R00193, EC 3.5.4.28). Catalysed by 5-methylthioadenosine/S-adenosylhomocysteine deaminase: LW136_12965.
- Tetrahydrobiopterin <=> 4a-Hydroxytetrahydrobiopterin. L-Phenylalanine + Tetrahydrobiopterin + Oxygen <=> L-Tyrosine + 4a-Hydroxytetrahydrobiopterin (R07211, EC 1.14.16.1). Catalysed by phenylalanine-4-hydroxylase: phhA.
- 4a-Hydroxytetrahydrobiopterin <=> Dihydrobiopterin. 4a-Hydroxytetrahydrobiopterin <=> Dihydrobiopterin + H2O (R04734, EC 4.2.1.96). Catalysed by 4a-hydroxytetrahydrobiopterin dehydratase: LW136_03500.
- Tetrahydrobiopterin <=> 7,8-Dihydrobiopterin. Tetrahydrobiopterin + NADP+ <=> 7,8-Dihydrobiopterin + NADPH + H+ (R11765, EC 1.5.1.3). Catalysed by dihydrofolate reductase: LW136_01220.
- O-Acetyl-L-serine <=> S-Sulfo-L-cysteine. O-Acetyl-L-serine + Thiosulfate <=> S-Sulfo-L-cysteine + Acetate (R03132, EC 2.5.1.144). Catalysed by S-sulfo-L-cysteine synthase (O-acetyl-L-serine-dependent): cysM (LW136_09350).
- Naringenin <=> Naringenin 7-O-beta-D-glucoside. Naringenin 7-O-beta-D-glucoside + H2O <=> Naringenin + beta-D-Glucose (R13081, EC 3.2.1.21). Catalysed by beta-glucosidase: bglX.
- Ectoine <=> 5-Hydroxyectoine. Ectoine + 2-Oxoglutarate + Oxygen <=> 5-Hydroxyectoine + Succinate + CO2 (R08050, EC 1.14.11.55). Catalysed by ectoine hydroxylase: thpD (LW136_21415).
- (S)-4-Hydroxymandelonitrile <=> Dhurrin. Dhurrin + H2O <=> (S)-4-Hydroxymandelonitrile + beta-D-Glucose (R10035, EC 3.2.1.21). Catalysed by beta-glucosidase: bglX.
- 3-Dehydrosphinganine <=> Oxidized ceramide. 3-Dehydrosphinganine + Acyl-CoA <=> Oxidized ceramide + CoA (R13552, EC 2.3.1.-). Catalysed by bacterial ceramide synthase: LW136_14815.
- Reduced FMN <=> Dimethylbenzimidazole. Reduced FMN + Oxygen <=> Dimethylbenzimidazole + D-Erythrose 4-phosphate + H2O (R09083, EC 1.13.11.79). Catalysed by 5,6-dimethylbenzimidazole synthase: bluB (LW136_07670).
- Reduced FMN <=> Prenylated FMNH2. Dimethylallyl phosphate + Reduced FMN <=> Prenylated FMNH2 + Orthophosphate (R11225, EC 2.5.1.129). Catalysed by flavin prenyltransferase: ubiX.
- Formaldehyde <=> Formate. Formaldehyde + NAD+ + H2O <=> Formate + NADH + H+ (R00604, EC 1.2.1.46). Catalysed by glutathione-independent formaldehyde dehydrogenase: LW136_04335.
- S-(Hydroxymethyl)glutathione <=> S-Formylglutathione. S-(Hydroxymethyl)glutathione + NAD+ <=> S-Formylglutathione + NADH + H+ (R06983, EC 1.1.1.284). Catalysed by S-(hydroxymethyl)glutathione dehydrogenase / alcohol dehydrogenase: LW136_04245, LW136_08730.
- S-Formylglutathione <=> Formate. S-Formylglutathione + H2O <=> Formate + Glutathione (R00527, EC 3.1.2.12). Catalysed by S-formylglutathione hydrolase: fghA (LW136_08735).
- Methylamine <=> N-Methyl-L-glutamate. Methylamine + L-Glutamate <=> Ammonia + N-Methyl-L-glutamate (R01586, EC 2.1.1.21). Catalysed by methylamine---glutamate N-methyltransferase subunit A: LW136_17825; methylamine---glutamate N-methyltransferase subunit B: LW136_17820; methylamine---glutamate N-methyltransferase subunit C: LW136_17815.
- D-Galacturonate <=> D-Galactaro-1,5-lactone. D-Galacturonate + NAD+ <=> D-Galactaro-1,5-lactone + NADH + H+ (R10841, EC 1.1.1.203). Catalysed by uronate dehydrogenase: LW136_01865.
- Molybdoenzyme molybdenum cofactor <=> Guanylyl molybdenum cofactor. Molybdoenzyme molybdenum cofactor + GTP <=> Guanylyl molybdenum cofactor + Diphosphate (R11581, EC 2.7.7.77). Catalysed by molybdenum cofactor guanylyltransferase: mobA (LW136_13385).
- Molybdoenzyme molybdenum cofactor <=> Cytidylyl molybdenum cofactor. Molybdoenzyme molybdenum cofactor + CTP <=> Cytidylyl molybdenum cofactor + Diphosphate (R11582, EC 2.7.7.76). Catalysed by molybdenum cofactor cytidylyltransferase: LW136_18000.
- Ureidoacrylate <=> Aminoacrylate. Ureidoacrylate + H2O <=> Aminoacrylate + Carbamate (R09980, EC 3.5.1.110). Catalysed by ureidoacrylate peracid hydrolase: rutB.
- 5-Oxoproline <=> L-Glutamate. ATP + 5-Oxoproline + 2 H2O <=> ADP + Orthophosphate + L-Glutamate (R00251, EC 3.5.2.9). Catalysed by 5-oxoprolinase (ATP-hydrolysing) subunit A: LW136_15475; 5-oxoprolinase (ATP-hydrolysing) subunit B: pxpB (LW136_15480); 5-oxoprolinase (ATP-hydrolysing) subunit C: LW136_15485.
- Propanoate <=> Propanoyl-CoA. ATP + Propanoate + CoA <=> AMP + Diphosphate + Propanoyl-CoA (R00925, EC 6.2.1.1). Catalysed by acetyl-CoA synthetase: acs.
- Propanoate <=> Propanoyl phosphate. ATP + Propanoate <=> ADP + Propanoyl phosphate (R01353, EC 2.7.2.1). Catalysed by acetate kinase: LW136_16650.
- D-Tagatose 6-phosphate <=> D-Tagatose 1,6-bisphosphate. D-Tagatose 6-phosphate + ATP <=> D-Tagatose 1,6-bisphosphate + ADP (R03236, EC 2.7.1.11). Catalysed by 6-phosphofructokinase 2: LW136_13525.
- D-Tagatose 6-phosphate <=> D-Tagatose 1,6-bisphosphate. CTP + D-Tagatose 6-phosphate <=> CDP + D-Tagatose 1,6-bisphosphate (R03237, EC 2.7.1.11). Catalysed by 6-phosphofructokinase 2: LW136_13525.
- D-Tagatose 6-phosphate <=> D-Tagatose 1,6-bisphosphate. UTP + D-Tagatose 6-phosphate <=> UDP + D-Tagatose 1,6-bisphosphate (R03238, EC 2.7.1.11). Catalysed by 6-phosphofructokinase 2: LW136_13525.
- D-Tagatose 6-phosphate <=> D-Tagatose 1,6-bisphosphate. ITP + D-Tagatose 6-phosphate <=> IDP + D-Tagatose 1,6-bisphosphate (R03239, EC 2.7.1.11). Catalysed by 6-phosphofructokinase 2: LW136_13525.
- myo-Inositol 4-phosphate <=> myo-Inositol. myo-Inositol 4-phosphate + H2O <=> myo-Inositol + Orthophosphate (R01186, EC 3.1.3.25). Catalysed by myo-inositol-1(or 4)-monophosphatase: suhB, LW136_08880.
- Agmatine <=> N-Carbamoylputrescine. Agmatine + H2O <=> N-Carbamoylputrescine + Ammonia (R01416, EC 3.5.3.12). Catalysed by agmatine deiminase: aguA (LW136_22150).
- N-Carbamoylputrescine <=> Putrescine. N-Carbamoylputrescine + H2O <=> Putrescine + CO2 + Ammonia (R01152, EC 3.5.1.53). Catalysed by N-carbamoylputrescine amidase: aguB (LW136_22145).
- 4-Aminobutyraldehyde <=> 4-Aminobutanoate. 4-Aminobutyraldehyde + NAD+ + H2O <=> 4-Aminobutanoate + NADH + H+ (R02549, EC 1.2.1.-). Catalysed by 4-guanidinobutyraldehyde dehydrogenase / NAD-dependent aldehyde dehydrogenase: LW136_22230.
- Putrescine <=> 4-Aminobutyraldehyde. Putrescine + Pyruvate <=> 4-Aminobutyraldehyde + L-Alanine (R08714, EC 2.6.1.113). Catalysed by putrescine---pyruvate transaminase: LW136_22120.
